iCTH669 (maranasgroup/ctRBA): Nucleotide Salvage Pathway
Organism: an organism or community that the file does not name
67 reactions and 31 genes.
The model file names no subsystems; reactions are grouped by the subsystem or pathway that their identifiers have in BiGG, VMH, KEGG or MetaCyc, so a group may be only a fragment of its pathway.

reaction | equation | compartment | EC | gene rule | PMID
ATP:cytidine 5'-phosphotransferase | ATP_c + Cytidine_c -> ADP_c + CMP_c + H plus c | cytosol | 2.7.1.48 | GenBank_TGS_domain__containing_protein_Clo1313_1891 | -
Adenylate kinase | AMP_c + ATP_c <-> 2 ADP_c | cytosol | 2.7.4.3 | GenBank_adenylate_kinase_Clo1313_0466 | -
Nucleoside-diphosphate kinase (ATP:UDP) | ATP_c + UDP_c <-> ADP_c + UTP_c | cytosol | 2.7.4.6 | GenBank_Nucleoside__diphosphate_kinase_Clo1313_1508 | -
UMP kinase | ATP_c + UMP_c <-> ADP_c + UDP_c | cytosol | 2.7.4.4, 2.7.4.14, 2.7.4.22 | GenBank_uridylate_kinase_Clo1313_1211 | -
Nucleoside-diphosphate kinase (ATP:GDP) | ATP_c + GDP_c <-> ADP_c + GTP_c | cytosol | 2.7.4.6 | GenBank_Nucleoside__diphosphate_kinase_Clo1313_1508 | -
Guanylate kinase (GMP:ATP) | ATP_c + GMP_c <-> ADP_c + GDP_c | cytosol | 2.7.4.8, 2.7.4.12 | GenBank_guanylate_kinase_Clo1313_0941 | -
Cytidylate kinase (CMP) | ATP_c + CMP_c <-> ADP_c + CDP_c | cytosol | 2.7.4.14, 2.7.4.25 | GenBank_cytidylate_kinase_Clo1313_1512 | -
Nucleoside-diphosphate kinase (ATP:CDP) | ATP_c + CDP_c <-> ADP_c + CTP_c | cytosol | 2.7.4.6 | GenBank_Nucleoside__diphosphate_kinase_Clo1313_1508 | -
Ribonucleoside diphosphate reductase  nuclear | ADP_c + Reduced thioredoxin -> dADP_c + H2O_c + Oxidized thioredoxin | cytosol | 1.17.4.1 | GenBank_ribonucleoside__diphosphate_reductase,_adenosylcobalamin__dependent_Clo1313_2179 | -
Nucleoside-diphosphate kinase | ATP_c + dADP_c -> ADP_c + dATP_c | cytosol | 2.7.4.6 | GenBank_Nucleoside__diphosphate_kinase_Clo1313_1508 | -
DTMP kinase | ATP_c + dTMP_c <-> ADP_c + dTDP_c | cytosol | 2.7.4.9, 2.7.4.12 | GenBank_thymidylate_kinase_Clo1313_2765 | -
Uridylate kinase (dUMP) | ATP_c + dUMP_c <-> ADP_c + dUDP_c | cytosol | 2.7.4.13, 2.7.4.4, 2.7.4.9 | GenBank_thymidylate_kinase_Clo1313_2765 | -
Nucleoside-diphosphate kinase (ATP:dUDP) | ATP_c + dUDP_c -> ADP_c + dUTP_c | cytosol | 2.7.4.6 | GenBank_Nucleoside__diphosphate_kinase_Clo1313_1508 | -
DUTP diphosphatase | dUTP_c + H2O_c -> dUMP_c + H plus c + PPi_c | cytosol | 3.6.1.19, 3.6.1.23 | GenBank_deoxyuridine_5'__triphosphate_nucleotidohydrolase_Dut_Clo1313_2743 | -
Thymidylate synthase | dUMP_c + 5 10 Methylenetetrahydrofolate c -> Dihydrofolate_c + dTMP_c | cytosol | 2.1.1.45 | GenBank_thymidylate_synthase_Clo1313_1030 | -
5'-nucleotidase (dTMP) | dTMP_c + H2O_c -> Thymidine_c + Phosphate_c | cytosol | 3.1.3.35, 3.1.3.5, 3.1.3.89 | GenBank_metal_dependent_phosphohydrolase_Clo1313_3022 | -
Purine-nucleoside phosphorylase (Adenosine) | Adenosine_c + Phosphate_c <-> Adenine_c + Ribose 1 phosphate c | cytosol | 2.4.2.1 | GenBank_protein_of_unknown_function_DUF152_Clo1313_1306 or GenBank_purine_nucleoside_phosphorylase_I,_inosine_and_guanosine__specific_Clo1313_1056 or GenBank_purine_nucleoside_phosphorylase_Clo1313_2341 | -
Adenine phosphoribosyltransferase | Adenine_c + 5-Phospho-alpha-D-ribose 1-diphosphate -> AMP_c + H plus c + PPi_c | cytosol | 2.4.2.7, 2.4.2.8 | GenBank_adenine_phosphoribosyltransferase_Clo1313_0908 or GenBank_hypoxanthine_phosphoribosyltransferase_Clo1313_2927 | -
Cytidine deaminase | Cytidine_c + H2O_c + H plus c -> NH3_c + Uridine_c | cytosol | 3.5.4.5 | GenBank_cytidine_deaminase_Clo1313_1145 or GenBank_cytidine_deaminase_Clo1313_2348 | -
adenosine deaminase | Adenosine_c + H2O_c + H plus c <-> Inosine_c + NH3_c | cytosol | 3.5.4.4 | GenBank_protein_of_unknown_function_DUF152_Clo1313_1306 | -
Purine-nucleoside phosphorylase (Inosine) | Inosine_c + Phosphate_c <-> HYXN_c + Ribose 1 phosphate c | cytosol | 2.4.2.1, 2.4.2.15 | GenBank_protein_of_unknown_function_DUF152_Clo1313_1306 or GenBank_purine_nucleoside_phosphorylase_I,_inosine_and_guanosine__specific_Clo1313_1056 or GenBank_purine_nucleoside_phosphorylase_Clo1313_2341 | -
Purine-nucleoside phosphorylase (Deoxyinosine) | Deoxyinosine_c + Phosphate_c <-> deoxyribose 1 phosphate c + HYXN_c | cytosol | 2.4.2.1, 2.4.2.4 | GenBank_protein_of_unknown_function_DUF152_Clo1313_1306 or GenBank_purine_nucleoside_phosphorylase_I,_inosine_and_guanosine__specific_Clo1313_1056 or GenBank_purine_nucleoside_phosphorylase_Clo1313_2341 | -
Purine-nucleoside phosphorylase (Deoxyguanosine) | Deoxyguanosine_c + Phosphate_c <-> deoxyribose 1 phosphate c + Guanine_c | cytosol | 2.4.2.1, 2.4.2.4 | GenBank_protein_of_unknown_function_DUF152_Clo1313_1306 or GenBank_purine_nucleoside_phosphorylase_I,_inosine_and_guanosine__specific_Clo1313_1056 or GenBank_purine_nucleoside_phosphorylase_Clo1313_2341 | -
Deoxyuridine phosphorylase | Deoxyuridine_c + Phosphate_c <-> deoxyribose 1 phosphate c + Uracil_c | cytosol | 2.4.2.1, 2.4.2.4, 2.4.2.23 | GenBank_protein_of_unknown_function_DUF152_Clo1313_1306 or GenBank_purine_nucleoside_phosphorylase_I,_inosine_and_guanosine__specific_Clo1313_1056 or GenBank_purine_nucleoside_phosphorylase_Clo1313_2341 | -
Purine-nucleoside phosphorylase (Deoxyadenosine) | Deoxyadenosine_c + Phosphate_c <-> deoxyribose 1 phosphate c + Adenine_c | cytosol | 2.4.2.1 | GenBank_protein_of_unknown_function_DUF152_Clo1313_1306 or GenBank_purine_nucleoside_phosphorylase_I,_inosine_and_guanosine__specific_Clo1313_1056 or GenBank_purine_nucleoside_phosphorylase_Clo1313_2341 | -
Thymidine phosphorylase | Phosphate_c + Thymidine_c <-> deoxyribose 1 phosphate c + Thymine | cytosol | 2.4.2.4 | GPR_unknown | -
Uracil phosphoribosyltransferase | 5-Phospho-alpha-D-ribose 1-diphosphate + Uracil_c -> H plus c + PPi_c + UMP_c | cytosol | 2.4.2.9 | GenBank_uracil_phosphoribosyltransferase_Clo1313_0185 or GenBank_phosphoribosyltransferase_Clo1313_1262 | -
DCTP deaminase | dCTP_c + H2O_c + H plus c -> dUTP_c + NH3_c | cytosol | 3.5.4.13 | GenBank_deoxycytidine_triphosphate_deaminase_Clo1313_2239 | -
Deoxycytidine deaminase | Deoxycytidine_c + H2O_c + H plus c -> Deoxyuridine_c + NH3_c | cytosol | 3.5.4.5, 3.5.4.14 | GenBank_cytidine_deaminase_Clo1313_1145 or GenBank_cytidine_deaminase_Clo1313_2348 | -
5'-nucleotidase (dUMP) | dUMP_c + H2O_c <-> Deoxyuridine_c + Phosphate_c | cytosol | 3.1.3.89 | GenBank_metal_dependent_phosphohydrolase_Clo1313_3022 | -
Purine-nucleoside phosphorylase (Guanosine) | Guanosine_c + Phosphate_c <-> Guanine_c + Ribose 1 phosphate c | cytosol | 2.4.2.1, 2.4.2.15 | GenBank_protein_of_unknown_function_DUF152_Clo1313_1306 or GenBank_purine_nucleoside_phosphorylase_I,_inosine_and_guanosine__specific_Clo1313_1056 or GenBank_purine_nucleoside_phosphorylase_Clo1313_2341 | -
Purine-nucleoside phosphorylase (Xanthosine) | Phosphate_c + Xanthosine_c <-> Ribose 1 phosphate c + xanthine | cytosol | 2.4.2.1, 2.4.2.- | GenBank_protein_of_unknown_function_DUF152_Clo1313_1306 or GenBank_purine_nucleoside_phosphorylase_I,_inosine_and_guanosine__specific_Clo1313_1056 or GenBank_purine_nucleoside_phosphorylase_Clo1313_2341 | -
Pyrimidine-nucleoside phosphorylase (uracil) | Phosphate_c + Uridine_c <-> Ribose 1 phosphate c + Uracil_c | cytosol | 2.4.2.2 | GenBank_pyrimidine__nucleoside_phosphorylase_Clo1313_1545 | -
Xanthine phosphoribosyltransferase | 5-Phospho-alpha-D-ribose 1-diphosphate + xanthine <-> PPi_c + xanthosin 5-phosphate (XMP) + H plus c | cytosol | 2.4.2.8, 2.4.2.22 | GenBank_hypoxanthine_phosphoribosyltransferase_Clo1313_2927 | -
Hypoxanthine phosphoribosyltransferase (Hypoxanthine) | HYXN_c + 5-Phospho-alpha-D-ribose 1-diphosphate <-> inosine monophosphate (IMP) + PPi_c + H plus c | cytosol | 2.4.2.8 | GenBank_hypoxanthine_phosphoribosyltransferase_Clo1313_2927 | -
Uridine kinase  ATPUridine | ATP_c + Uridine_c -> ADP_c + H plus c + UMP_c | cytosol | 2.7.1.48 | GenBank_TGS_domain__containing_protein_Clo1313_1891 | -
Uridine kinase (GTP:Uridine) | GTP_c + Uridine_c -> GDP_c + H plus c + UMP_c | cytosol | 2.7.1.48 | GenBank_TGS_domain__containing_protein_Clo1313_1891 | -
Ribonucleoside-diphosphate reductase (GDP) | GDP_c + Reduced thioredoxin -> dGDP_c + H2O_c + Oxidized thioredoxin | cytosol | 1.17.4.1 | GenBank_ribonucleoside__diphosphate_reductase,_adenosylcobalamin__dependent_Clo1313_2179 | -
Nucleoside-diphosphate kinase (ATP:dGDP) | ATP_c + dGDP_c -> ADP_c + dGTP_c | cytosol | 2.7.4.6 | GenBank_Nucleoside__diphosphate_kinase_Clo1313_1508 | -
Nucleoside triphosphate pyrophosphorylase (dgtp) | dGTP_c + H2O_c -> dGMP_c + H plus c + PPi_c | cytosol | 3.6.1.-, 3.6.1.19 | GenBank_MazG_nucleotide_pyrophosphohydrolase_Clo1313_0083 or GenBank_MazG_family_protein_Clo1313_0245 | -
Deoxyguanylate kinase (dGMP:ATP) | ATP_c + dGMP_c -> ADP_c + dGDP_c | cytosol | 2.7.4.8, 2.7.4.12 | GenBank_guanylate_kinase_Clo1313_0941 | -
5'-nucleotidase (dGMP) | dGMP_c + H2O_c -> Deoxyguanosine_c + Phosphate_c | cytosol | 3.1.3.5, 3.1.3.89 | GenBank_metal_dependent_phosphohydrolase_Clo1313_3022 | -
Nucleoside triphosphate tripolyhydrolase | dGTP_c + H2O_c -> Deoxyguanosine_c + Triphosphate_c | cytosol | 3.1.5.1 | GenBank_deoxyguanosinetriphosphate_triphosphohydrolase_Clo1313_1321 or GenBank_metal__dependent_phosphohydrolase_HD_sub_domain_Clo1313_2798 | -
Nucleoside triphosphate pyrophosphorylase (gtp) | GTP_c + H2O_c -> GMP_c + H plus c + PPi_c | cytosol | 3.6.1.-, 3.6.1.8, 3.6.1.19 | GenBank_MazG_nucleotide_pyrophosphohydrolase_Clo1313_0083 or GenBank_MazG_family_protein_Clo1313_0245 | -
Nucleoside triphosphate pyrophosphorylase (gtp) | dCTP_c + H2O_c -> dCMP_c + H plus c + PPi_c | cytosol | 3.6.1.12, 3.6.1.65, 3.6.1.9 | GenBank_MazG_nucleotide_pyrophosphohydrolase_Clo1313_0083 or GenBank_MazG_family_protein_Clo1313_0245 | -
Cytidylate kinase (dCMP) | ATP_c + dCMP_c -> ADP_c + dCDP_c | cytosol | 2.7.4.14, 2.7.4.25 | GenBank_cytidylate_kinase_Clo1313_1512 | -
ATP:dCDP phosphotransferase | ATP_c + dCDP_c -> ADP_c + dCTP_c | cytosol | 2.7.4.6 | GenBank_Nucleoside__diphosphate_kinase_Clo1313_1508 | -
Nucleoside triphosphate pyrophosphorylase (ctp) | CTP_c + H2O_c -> CMP_c + H plus c + PPi_c | cytosol | 3.6.1.65, 3.6.1.8, 3.6.1.9 | GenBank_MazG_nucleotide_pyrophosphohydrolase_Clo1313_0083 or GenBank_MazG_family_protein_Clo1313_0245 | -
Nucleoside triphosphate pyrophosphorylase (itp) | H2O_c + ITP_c -> H plus c + inosine monophosphate (IMP) + PPi_c | cytosol | 3.6.1.8, 3.6.1.19, 3.6.1.66 | GenBank_non__canonical_purine_NTP_pyrophosphatase,_rdgB/HAM1_family_Clo1313_2044 | -
ADPribose diphosphatase | ADPribose_c + H2O_c -> AMP_c + 2 H plus c + ribose 5 phosphate c | cytosol | 3.6.1.13, 3.6.1.21, 3.6.1.- | GenBank_NUDIX_hydrolase_Clo1313_1549 | -
Nucleoside triphosphate pyrophosphorylase (datp) | dATP_c + H2O_c -> dAMP_c + H plus c + PPi_c | cytosol | 3.6.1.9, 3.6.1.19 | GenBank_MazG_nucleotide_pyrophosphohydrolase_Clo1313_0083 or GenBank_MazG_family_protein_Clo1313_0245 | -
Deoxyadenylate kinase | ATP_c + dAMP_c -> ADP_c + dADP_c | cytosol | 2.7.4.3, 2.7.4.11 | GenBank_adenylate_kinase_Clo1313_0466 | -
Nucleoside triphosphate pyrophosphorylase (atp) | ATP_c + H2O_c -> AMP_c + H plus c + PPi_c | cytosol | 3.6.1.8, 3.6.1.9 | GenBank_MazG_nucleotide_pyrophosphohydrolase_Clo1313_0083 or GenBank_MazG_family_protein_Clo1313_0245 | -
Nucleoside triphosphate pyrophosphorylase (dttp) | TTP_c + H2O_c -> dTMP_c + H plus c + PPi_c | cytosol | 3.6.1.19, 3.6.1.9 | GenBank_MazG_nucleotide_pyrophosphohydrolase_Clo1313_0083 or GenBank_MazG_family_protein_Clo1313_0245 | -
5'-nucleotidase (dCMP) | dTMP_c + H2O_c -> Thymidine_c + Phosphate_c | cytosol | 3.1.3.5, 3.1.3.89 | GenBank_metal_dependent_phosphohydrolase_Clo1313_3022 | -
Nucleoside triphosphate pyrophosphorylase (dttp) | UTP_c + H2O_c -> UMP_c + H plus c + PPi_c | cytosol | 3.6.1.8, 3.6.1.9 | GenBank_MazG_nucleotide_pyrophosphohydrolase_Clo1313_0083 or GenBank_MazG_family_protein_Clo1313_0245 | -
Nucleoside triphosphate pyrophosphorylase (xtp) | H2O_c + XTP_c -> 2 H plus c + PPi_c + xanthosin 5-phosphate (XMP) | cytosol | 3.6.1.-, 3.6.1.66 | GenBank_non__canonical_purine_NTP_pyrophosphatase,_rdgB/HAM1_family_Clo1313_2044 | -
Nucleoside triphosphate pyrophosphorylase (ditp) | dITP_c + H2O_c -> dIMP_c + H plus c + PPi_c | cytosol | 3.6.1.-, 3.6.1.66 | GenBank_non__canonical_purine_NTP_pyrophosphatase,_rdgB/HAM1_family_Clo1313_2044 | -
Nucleoside-triphosphatase (GTP) | GTP_c + H2O_c -> GDP_c + Phosphate_c + H plus c | cytosol | 3.6.1.15, 3.6.1.5, 3.6.5.1, 3.6.5.2, 3.6.5.3, 3.6.5.4, 3.6.5.5, 3.6.5.6 | GenBank_signal_recognition_particle_protein_Clo1313_1452 | -
Nucleoside-diphosphate kinase (ATP:dTDP) | ATP_c + dTDP_c -> ADP_c + TTP_c | cytosol | 2.7.4.6 | GenBank_Nucleoside__diphosphate_kinase_Clo1313_1508 | -
Ribonucleoside triphosphate reductase  CTP | CTP_c + Reduced thioredoxin -> dCTP_c + H2O_c + Oxidized thioredoxin | cytosol | 1.17.4.2 | GenBank_anaerobic_ribonucleoside__triphosphate_reductase_Clo1313_1580 | -
Ribonucleoside-diphosphate reductase (CDP) | CDP_c + Reduced thioredoxin -> dCDP_c + H2O_c + Oxidized thioredoxin | cytosol | 1.17.4.1 | GenBank_ribonucleoside__diphosphate_reductase,_adenosylcobalamin__dependent_Clo1313_2179 | -
Cytidine kinase (GTP) | Cytidine_c + GTP_c -> CMP_c + GDP_c + H plus c | cytosol | 2.7.1.48 | GenBank_TGS_domain__containing_protein_Clo1313_1891 | -
Ribonucleoside triphosphate reductase  GTP | GTP_c + Reduced thioredoxin -> dGTP_c + H2O_c + Oxidized thioredoxin | cytosol | 1.17.4.2 | GenBank_anaerobic_ribonucleoside__triphosphate_reductase_Clo1313_1580 | -
Ribonucleoside diphosphate reductase  UDP   nuclear | Reduced thioredoxin + UDP_c -> dUDP_c + H2O_c + Oxidized thioredoxin | cytosol | 1.17.4.1 | GenBank_ribonucleoside__diphosphate_reductase,_adenosylcobalamin__dependent_Clo1313_2179 | -
Ribonucleoside triphosphate reductase (UTP) | Reduced thioredoxin + UTP_c -> dUTP_c + H2O_c + Oxidized thioredoxin | cytosol | 1.17.4.2 | GenBank_anaerobic_ribonucleoside__triphosphate_reductase_Clo1313_1580 | -
Ribonucleoside triphosphate reductase  ATP | ATP_c + Reduced thioredoxin -> dATP_c + H2O_c + Oxidized thioredoxin | cytosol | 1.17.4.2 | GenBank_anaerobic_ribonucleoside__triphosphate_reductase_Clo1313_1580 | -